Corynebacterium glutamicum (jmcamza/biotech-strains-gems): Glycerophospholipid metabolism
Organism: Corynebacterium glutamicum
63 reactions and 10 genes.
The model file names no subsystems; reactions are grouped by the subsystem or pathway that their identifiers have in BiGG, VMH, KEGG or MetaCyc, so a group may be only a fragment of its pathway.

1. 2-acyl-glycerophospho-ethanolamine acyltransferase (n-C12:0) (2AGPEAT120)
   2-Acyl-sn-glycero-3-phosphoethanolamine (n-C12:0) + ATP + Dodecanoate (n-C12:0) -> AMP + Phosphatidylethanolamine (didodecanoyl, n-C12:0) + Diphosphate  (cytosol)

2. 2-acyl-glycerophospho-ethanolamine acyltransferase (n-C14:0) (2AGPEAT140)
   2-Acyl-sn-glycero-3-phosphoethanolamine (n-C14:0) + ATP + Tetradecanoate (n-C14:0) -> AMP + Phosphatidylethanolamine (ditetradecanoyl, n-C14:0) + Diphosphate  (cytosol)

3. 2-acyl-glycerophospho-ethanolamine acyltransferase (n-C14:1) (2AGPEAT141)
   2-Acyl-sn-glycero-3-phosphoethanolamine (n-C14:1) + ATP + Tetradecenoate (n-C14:1) -> AMP + Phosphatidylethanolamine (ditetradec-7-enoyl, n-C14:1) + Diphosphate  (cytosol)

4. 2-acyl-glycerophospho-ethanolamine acyltransferase (n-C16:0) (2AGPEAT160), EC 2.3.1.40
   2-Acyl-sn-glycero-3-phosphoethanolamine (n-C16:0) + ATP + Hexadecanoate (n-C16:0) -> AMP + Phosphatidylethanolamine (dihexadecanoyl, n-C16:0) + Diphosphate  (cytosol)

5. 2-acyl-glycerophospho-ethanolamine acyltransferase (n-C16:1) (2AGPEAT161)
   2-Acyl-sn-glycero-3-phosphoethanolamine (n-C16:1) + ATP + Hexadecenoate (n-C16:1) -> AMP + Phosphatidylethanolamine (dihexadec-9enoyl, n-C16:1) + Diphosphate  (cytosol)

6. 2-acyl-glycerophospho-ethanolamine acyltransferase (n-C18:0) (2AGPEAT180), EC 2.3.1.40
   2-Acyl-sn-glycero-3-phosphoethanolamine (n-C18:0) + ATP + Octadecanoate (n-C18:0) -> AMP + Phosphatidylethanolamine (dioctadecanoyl, n-C18:0) + Diphosphate  (cytosol)

7. 2-acyl-glycerophospho-ethanolamine acyltransferase (n-C18:1) (2AGPEAT181)
   2-Acyl-sn-glycero-3-phosphoethanolamine (n-C18:1) + ATP + Octadecenoate (n-C18:1) -> AMP + Phosphatidylethanolamine (dioctadec-11-enoyl, n-C18:1) + Diphosphate  (cytosol)

8. 2-acyl-glycerophospho-glycerol acyltransferase (n-C14:0) (2AGPGAT140)
   2-Acyl-sn-glycero-3-phosphoglycerol (n-C14:0) + ATP + Tetradecanoate (n-C14:0) -> AMP + Phosphatidylglycerol (ditetradecanoyl, n-C14:0) + Diphosphate  (cytosol)

9. 2-acyl-glycerophospho-glycerol acyltransferase (n-C14:1) (2AGPGAT141)
   2-Acyl-sn-glycero-3-phosphoglycerol (n-C14:1) + ATP + Tetradecenoate (n-C14:1) -> AMP + Phosphatidylglycerol (ditetradec-7-enoyl, n-C14:1) + Diphosphate  (cytosol)

10. 2-acyl-glycerophospho-glycerol acyltransferase (n-C16:0) (2AGPGAT160)
   2-Acyl-sn-glycero-3-phosphoglycerol (n-C16:0) + ATP + Hexadecanoate (n-C16:0) -> AMP + Phosphatidylglycerol (dihexadecanoyl, n-C16:0) + Diphosphate  (cytosol)

11. 2-acyl-glycerophospho-glycerol acyltransferase (n-C16:1) (2AGPGAT161)
   2-Acyl-sn-glycero-3-phosphoglycerol (n-C16:1) + ATP + Hexadecenoate (n-C16:1) -> AMP + Phosphatidylglycerol (dihexadec-9-enoyl, n-C16:1) + Diphosphate  (cytosol)

12. Diacylglycerol kinase (n-C12:0) (DAGK120)
   1,2-Diacyl-sn-glycerol (didodecanoyl, n-C12:0) + ATP -> ADP + H+ + 1,2-didodecanoyl-sn-glycerol 3-phosphate  (cytosol)
   Genes: WP_011015227.1

13. CDP-diacylglycerol synthetase (n-C12:0) (DASYN120), EC 2.7.7.41
   CTP + H+ + 1,2-didodecanoyl-sn-glycerol 3-phosphate -> CDP-1,2-didodecanoylglycerol + Diphosphate  (cytosol)
   Genes: WP_011014801.1

14. Phosphatidylglycerol synthase (n-C12:0) (PGSA120), EC 2.7.8.5
   CDP-1,2-didodecanoylglycerol + Glycerol 3-phosphate -> CMP + H+ + Phosphatidylglycerophosphate (didodecanoyl, n-C12:0)  (cytosol)

15. Phosphatidylglycerol phosphate phosphatase (n-C14:0) (PGPP120), EC 3.1.3.27
   H2O + Phosphatidylglycerophosphate (didodecanoyl, n-C12:0) -> Phosphatidylglycerol (didodecanoyl, n-C12:0) + Phosphate  (cytosol)

16. Diacylglycerol kinase (n-C16:0) (DAGK160), EC 2.7.1.107
   1,2-Diacyl-sn-glycerol (dihexadecanoyl, n-C16:0) + ATP -> ADP + H+ + 1,2-dihexadecanoyl-sn-glycerol 3-phosphate  (cytosol)
   Genes: WP_011015227.1

17. CDP-diacylglycerol synthetase (n-C16:0) (DASYN160), EC 2.7.7.41
   CTP + H+ + 1,2-dihexadecanoyl-sn-glycerol 3-phosphate -> CDP-1,2-dihexadecanoylglycerol + Diphosphate  (cytosol)
   Genes: WP_011014801.1 or WP_080724199.1

18. Phosphatidylglycerol synthase (n-C16:0) (PGSA160), EC 2.7.8.5
   CDP-1,2-dihexadecanoylglycerol + Glycerol 3-phosphate -> CMP + H+ + Phosphatidylglycerophosphate (dihexadecanoyl, n-C16:0)  (cytosol)
   Genes: WP_011014787.1

19. Diacylglycerol kinase (n-C18:0) (DAGK180)
   1,2-Diacyl-sn-glycerol (dioctadecanoyl, n-C18:0) + ATP -> ADP + H+ + 1,2-dioctadecanoyl-sn-glycerol 3-phosphate  (cytosol)
   Genes: WP_011015227.1

20. CDP-diacylglycerol synthetase (n-C18:0) (DASYN180), EC 2.7.7.41
   CTP + H+ + 1,2-dioctadecanoyl-sn-glycerol 3-phosphate -> CDP-1,2-dioctadecanoylglycerol + Diphosphate  (cytosol)
   Genes: WP_011014801.1

21. Phosphatidylglycerol synthase (n-C18:0) (PGSA180), EC 2.7.8.5
   CDP-1,2-dioctadecanoylglycerol + Glycerol 3-phosphate -> CMP + H+ + Phosphatidylglycerophosphate (dioctadecanoyl, n-C18:0)  (cytosol)

22. Phosphatidylglycerol phosphate phosphatase (n-C18:0) (PGPP180), EC 3.1.3.27
   H2O + Phosphatidylglycerophosphate (dioctadecanoyl, n-C18:0) -> Phosphatidylglycerol (dioctadecanoyl, n-C18:0) + Phosphate  (cytosol)

23. Diacylglycerol kinase (n-C18:1) (DAGK181)
   1,2-Diacyl-sn-glycerol (dioctadec-11-enoyl, n-C18:1) + ATP -> ADP + H+ + 1,2-dioctadec-11-enoyl-sn-glycerol 3-phosphate  (cytosol)
   Genes: WP_011015227.1

24. CDP-diacylglycerol synthetase (n-C18:1) (DASYN181), EC 2.7.7.41
   CTP + H+ + 1,2-dioctadec-11-enoyl-sn-glycerol 3-phosphate -> CDP-1,2-dioctadec-11-enoylglycerol + Diphosphate  (cytosol)
   Genes: WP_011014801.1

25. Phosphatidylglycerol synthase (n-C18:1) (PGSA181), EC 2.7.8.5
   CDP-1,2-dioctadec-11-enoylglycerol + Glycerol 3-phosphate -> CMP + H+ + Phosphatidylglycerophosphate (dioctadec-11-enoyl, n-C18:1)  (cytosol)

26. Phosphatidylglycerol phosphate phosphatase (n-C18:1) (PGPP181), EC 3.1.3.27
   H2O + Phosphatidylglycerophosphate (dioctadec-11-enoyl, n-C18:1) -> Phosphatidylglycerol (dioctadec-11-enoyl, n-C18:1) + Phosphate  (cytosol)

27. Glycerophosphodiester phosphodiesterase (Glycerophosphoethanolamine) (GPDDA2), EC 3.1.4.46
   Sn-Glycero-3-phosphoethanolamine + H2O -> Ethanolamine + Glycerol 3-phosphate + H+  (cytosol)
   Genes: WP_038583944.1 or WP_080724152.1

28. Glycerol-3-phosphate acyltransferase (C16:0) (G3PAT160), EC 2.3.1.15
   Glycerol 3-phosphate + Palmitoyl-ACP (n-C16:0ACP) -> 1-hexadecanoyl-sn-glycerol 3-phosphate + Acyl carrier protein  (cytosol)

29. 1-hexadecanoyl-sn-glycerol 3-phosphate O-acyltransferase (n-C16:0) (AGPAT160), EC 2.3.1.51
   1-hexadecanoyl-sn-glycerol 3-phosphate + Palmitoyl-ACP (n-C16:0ACP) -> Acyl carrier protein + 1,2-dihexadecanoyl-sn-glycerol 3-phosphate  (cytosol)
   Genes: WP_038584836.1

30. Glycerol-3-phosphate dehydrogenase (NAD) (G3PD1), EC 1.1.1.94
   Glycerol 3-phosphate + NAD+ <-> Dihydroxyacetone phosphate + H+ + NADH  (cytosol)
   Genes: WP_003858849.1 or WP_051904601.1

31. Phosphatidate phosphatase (periplasmic, n-C16:0) (PAPA160pp), EC 3.1.3.4
   H2O + 1,2-dihexadecanoyl-sn-glycerol 3-phosphate -> 1,2-Diacyl-sn-glycerol (dihexadecanoyl, n-C16:0) + Phosphate  (periplasm)

32. Phosphatidylglycerol phosphate phosphatase (periplasm, n-C16:0) (PGPP160pp), EC 3.1.3.27
   H2O + Phosphatidylglycerophosphate (dihexadecanoyl, n-C16:0) -> Phosphatidylglycerol (dihexadecanoyl, n-C16:0) + Phosphate  (periplasm)

33. Phospholipase A1 (phosphatidylglycerol, n-C16:0) (periplasm) (PLIPA1G160pp)
   H2O + Phosphatidylglycerol (dihexadecanoyl, n-C16:0) -> 2-Acyl-sn-glycero-3-phosphoglycerol (n-C16:0) + H+ + Hexadecanoate (n-C16:0)  (periplasm)

34. Phospholipase A2 (phosphatidylglycerol, n-C16:0) (periplasm) (PLIPA2G160pp)
   H2O + Phosphatidylglycerol (dihexadecanoyl, n-C16:0) -> 1-Acyl-sn-glycero-3-phosphoglycerol (n-C16:0) + H+ + Hexadecanoate (n-C16:0)  (periplasm)

35. Lysophospholipase L1 (2-acylglycerophosphoglycerol, n-C16:0) (periplasm) (LPLIPAL1G160pp)
   1-Acyl-sn-glycero-3-phosphoglycerol (n-C16:0) + H2O -> Glycerophosphoglycerol + H+ + Hexadecanoate (n-C16:0)  (periplasm)

36. Phosphatidylglycerol phosphate phosphatase (periplasm, n-C18:0) (PGPP180pp), EC 3.1.3.27
   H2O + Phosphatidylglycerophosphate (dioctadecanoyl, n-C18:0) -> Phosphatidylglycerol (dioctadecanoyl, n-C18:0) + Phosphate  (periplasm)

37. Cardiolipin synthase (periplasmic, n-C18:0) (CLPNS180pp)
   2 Phosphatidylglycerol (dioctadecanoyl, n-C18:0) <-> Cardiolipin (tetraoctadecanoyl, n-C18:0) + Glycerol  (periplasm)
   Genes: WP_038586004.1

38. Cardiolipin hydrolase (periplasm, n-C18:0) (CLPNH180pp)
   Cardiolipin (tetraoctadecanoyl, n-C18:0) + H2O -> H+ + 1,2-dioctadecanoyl-sn-glycerol 3-phosphate + Phosphatidylglycerol (dioctadecanoyl, n-C18:0)  (periplasm)

39. Phosphatidate phosphatase (periplasmic, n-C18:0) (PAPA180pp)
   H2O + 1,2-dioctadecanoyl-sn-glycerol 3-phosphate -> 1,2-Diacyl-sn-glycerol (dioctadecanoyl, n-C18:0) + Phosphate  (periplasm)

40. Cardiolipin synthase (periplasmic, n-C12:0) (CLPNS120pp)
   2 Phosphatidylglycerol (didodecanoyl, n-C12:0) <-> Cardiolipin (tetradodecanoyl, n-C12:0) + Glycerol  (periplasm)
   Genes: WP_038586004.1

41. Cardiolipin hydrolase (periplasm, n-C12:0) (CLPNH120pp)
   Cardiolipin (tetradodecanoyl, n-C12:0) + H2O -> H+ + 1,2-didodecanoyl-sn-glycerol 3-phosphate + Phosphatidylglycerol (didodecanoyl, n-C12:0)  (periplasm)

42. Phosphatidate phosphatase (periplasmic, n-C12:0) (PAPA120pp)
   H2O + 1,2-didodecanoyl-sn-glycerol 3-phosphate -> 1,2-Diacyl-sn-glycerol (didodecanoyl, n-C12:0) + Phosphate  (periplasm)

43. Cardiolipin synthase (periplasmic, n-C18:1) (CLPNS181pp)
   2 Phosphatidylglycerol (dioctadec-11-enoyl, n-C18:1) <-> Cardiolipin (tetraoctadec-11-enoyl, n-C18:1) + Glycerol  (periplasm)
   Genes: WP_038586004.1

44. Cardiolipin hydrolase (periplasm, n-C18:1) (CLPNH181pp)
   Cardiolipin (tetraoctadec-11-enoyl, n-C18:1) + H2O -> H+ + 1,2-dioctadec-11-enoyl-sn-glycerol 3-phosphate + Phosphatidylglycerol (dioctadec-11-enoyl, n-C18:1)  (periplasm)

45. Phosphatidate phosphatase (periplasmic, n-C18:1) (PAPA181pp)
   H2O + 1,2-dioctadec-11-enoyl-sn-glycerol 3-phosphate -> 1,2-Diacyl-sn-glycerol (dioctadec-11-enoyl, n-C18:1) + Phosphate  (periplasm)

46. Phospholipase A1 (phosphatidylethanolamine, n-C12:0) (periplasm) (PLIPA1E120pp)
   H2O + Phosphatidylethanolamine (didodecanoyl, n-C12:0) -> 2-Acyl-sn-glycero-3-phosphoethanolamine (n-C12:0) + Dodecanoate (n-C12:0) + H+  (periplasm)

47. Phospholipase A1 (phosphatidylethanolamine, n-C14:0) (periplasm) (PLIPA1E140pp)
   H2O + Phosphatidylethanolamine (ditetradecanoyl, n-C14:0) -> 2-Acyl-sn-glycero-3-phosphoethanolamine (n-C14:0) + H+ + Tetradecanoate (n-C14:0)  (periplasm)

48. Phospholipase A1 (phosphatidylethanolamine, n-C14:1) (periplasm) (PLIPA1E141pp)
   H2O + Phosphatidylethanolamine (ditetradec-7-enoyl, n-C14:1) -> 2-Acyl-sn-glycero-3-phosphoethanolamine (n-C14:1) + H+ + Tetradecenoate (n-C14:1)  (periplasm)

49. Phospholipase A1 (phosphatidylethanolamine, n-C16:0) (periplasm) (PLIPA1E160pp), EC 3.1.1.32
   H2O + Phosphatidylethanolamine (dihexadecanoyl, n-C16:0) -> 2-Acyl-sn-glycero-3-phosphoethanolamine (n-C16:0) + H+ + Hexadecanoate (n-C16:0)  (periplasm)

50. Phospholipase A1 (phosphatidylethanolamine, n-C16:1) (periplasm) (PLIPA1E161pp)
   H2O + Phosphatidylethanolamine (dihexadec-9enoyl, n-C16:1) -> 2-Acyl-sn-glycero-3-phosphoethanolamine (n-C16:1) + H+ + Hexadecenoate (n-C16:1)  (periplasm)

51. Phospholipase A1 (phosphatidylethanolamine, n-C18:0) (periplasm) (PLIPA1E180pp), EC 3.1.1.32
   H2O + Phosphatidylethanolamine (dioctadecanoyl, n-C18:0) -> 2-Acyl-sn-glycero-3-phosphoethanolamine (n-C18:0) + H+ + Octadecanoate (n-C18:0)  (periplasm)

52. Phospholipase A1 (phosphatidylethanolamine, n-C18:1) (periplasm) (PLIPA1E181pp)
   H2O + Phosphatidylethanolamine (dioctadec-11-enoyl, n-C18:1) -> 2-Acyl-sn-glycero-3-phosphoethanolamine (n-C18:1) + H+ + Octadecenoate (n-C18:1)  (periplasm)

53. Phospholipase A1 (phosphatidylglycerol, n-C14:0) (periplasm) (PLIPA1G140pp)
   H2O + Phosphatidylglycerol (ditetradecanoyl, n-C14:0) -> 2-Acyl-sn-glycero-3-phosphoglycerol (n-C14:0) + H+ + Tetradecanoate (n-C14:0)  (periplasm)

54. Phospholipase A1 (phosphatidylglycerol, n-C14:1) (periplasm) (PLIPA1G141pp)
   H2O + Phosphatidylglycerol (ditetradec-7-enoyl, n-C14:1) -> 2-Acyl-sn-glycero-3-phosphoglycerol (n-C14:1) + H+ + Tetradecenoate (n-C14:1)  (periplasm)

55. Phospholipase A1 (phosphatidylglycerol, n-C16:1) (periplasm) (PLIPA1G161pp)
   H2O + Phosphatidylglycerol (dihexadec-9-enoyl, n-C16:1) -> 2-Acyl-sn-glycero-3-phosphoglycerol (n-C16:1) + H+ + Hexadecenoate (n-C16:1)  (periplasm)

56. CDP-Diacylglycerol pyrophostatase (C16:0, C19:0) (CDAPPA160190)
   H2O + Cdp diacylglycerol (C16:0, C19:0) -> CMP + 2 H+ + 1,2-sn-glycerol 3-phosphate  (cytosol)

57. CDP-diacylglycerol synthetase (C16:0, C19:0) (DASYN160190)
   CTP + H+ + 1,2-sn-glycerol 3-phosphate -> Diphosphate + Cdp diacylglycerol (C16:0, C19:0)  (cytosol)
   Genes: WP_080724199.1

58. CDAPPA190
   H2O + Cdp diacylglycerol (C19:0, C19:0) -> CMP + 2 H+ + 1,2-sn-glycerol 3-phosphate  (cytosol)

59. DASYN190190
   CTP + H+ + 1,2-sn-glycerol 3-phosphate -> Diphosphate + Cdp diacylglycerol (C19:0, C19:0)  (cytosol)
   Genes: WP_080724199.1

60. Diacylglycerol kinase (n-C14:0) (DAGK140)
   1,2-Diacyl-sn-glycerol (ditetradecanoyl, n-C14:0) + ATP -> ADP + H+ + 1,2-ditetradecanoyl-sn-glycerol 3-phosphate  (cytosol)
   Genes: WP_011015227.1

61. Phosphatidate phosphatase (n-C14:0) (PAPA140)
   H2O + 1,2-ditetradecanoyl-sn-glycerol 3-phosphate -> 1,2-Diacyl-sn-glycerol (ditetradecanoyl, n-C14:0) + Phosphate  (cytosol)

62. Diacylglycerol kinase (n-C16:1) (DAGK161)
   1,2-Diacyl-sn-glycerol (dihexadec-9-enoyl, n-C16:1) + ATP -> ADP + H+ + 1,2-dihexadec-9-enoyl-sn-glycerol 3-phosphate  (cytosol)
   Genes: WP_011015227.1

63. Phosphatidate phosphatase (n-C16:1) (PAPA161)
   H2O + 1,2-dihexadec-9-enoyl-sn-glycerol 3-phosphate -> 1,2-Diacyl-sn-glycerol (dihexadec-9-enoyl, n-C16:1) + Phosphate  (cytosol)

Genes: WP_038584836.1, WP_038586004.1, WP_011015227.1, WP_011014801.1, WP_080724199.1, WP_003858849.1, WP_051904601.1, WP_038583944.1, WP_080724152.1, WP_011014787.1